A KEGG organism pathway
Organism: Micromonospora sp. FIMYZ51 (Prokaryotes > Bacteria > Actinomycetota > Micromonospora)
The steps and any description are KEGG's general ones. This genome's genes are matched to them by orthology.
Only part of this genome's gene assignments is listed here.

Reactions
* 2-Hydroxymuconate semialdehyde => 2-Hydroxymuconate. 2-Hydroxymuconate semialdehyde + NAD+ + H2O <=> 2-Hydroxymuconate + NADH + H+ (R02762, EC 1.2.1.85). Catalysed by aminomuconate-semialdehyde/2-hydroxymuconate-6-semialdehyde dehydrogenase: QQG74_25605.
* gamma-Oxalocrotonate => 2-Hydroxy-2,4-pentadienoate. gamma-Oxalocrotonate <=> 2-Hydroxy-2,4-pentadienoate + CO2 (R02602, EC 4.1.1.77). Catalysed by 2-oxo-3-hexenedioate decarboxylase: QQG74_25585.
* 2-Hydroxy-2,4-pentadienoate => 4-Hydroxy-2-oxopentanoate. 2-Hydroxy-2,4-pentadienoate + H2O <=> 4-Hydroxy-2-oxopentanoate (R02601, EC 4.2.1.80). Catalysed by 2-keto-4-pentenoate hydratase: QQG74_05425, QQG74_13340.
* 4-Hydroxy-2-oxopentanoate => Pyruvate + Acetaldehyde. Acetaldehyde + Pyruvate <=> 4-Hydroxy-2-oxopentanoate (R00750, EC 4.1.3.39). Catalysed by 4-hydroxy 2-oxovalerate aldolase: dmpG (QQG74_13330), dmpG (QQG74_25590).
* 2-Hydroxy-5-methyl-cis,cis-muconic semialdehyde => 2-Hydroxy-5-methyl-cis,cis-muconate. 2-Hydroxy-5-methyl-cis,cis-muconic semialdehyde + NAD+ + H2O <=> 2-Hydroxy-5-methyl-cis,cis-muconate + NADH + H+ (R05353, EC 1.2.1.85). Catalysed by aminomuconate-semialdehyde/2-hydroxymuconate-6-semialdehyde dehydrogenase: QQG74_25605.
* 2-Oxo-5-methyl-cis-muconate => 2-Hydroxy-cis-hex-2,4-dienoate. 2-Oxo-5-methyl-cis-muconate <=> 2-Hydroxy-cis-hex-2,4-dienoate + CO2 (R05374, EC 4.1.1.77). Catalysed by 2-oxo-3-hexenedioate decarboxylase: QQG74_25585.
* trans-Cinnamate => cis-3-(3-Carboxyethenyl)-3,5-cyclohexadiene-1,2-diol. trans-Cinnamate + Oxygen + NADH + H+ <=> cis-3-(3-Carboxyethenyl)-3,5-cyclohexadiene-1,2-diol + NAD+ (R06783, EC 1.14.12.19). Catalysed by 3-phenylpropionate/trans-cinnamate dioxygenase ferredoxin component: QQG74_22630.
* 3,4-Dihydroxybenzoate => 3-Carboxy-cis,cis-muconate. 3,4-Dihydroxybenzoate + Oxygen <=> 3-Carboxy-cis,cis-muconate (R01631, EC 1.13.11.3). Catalysed by protocatechuate 3,4-dioxygenase, alpha subunit: pcaG (QQG74_15765); protocatechuate 3,4-dioxygenase, beta subunit: pcaH (QQG74_15760).
* 3-Carboxy-cis,cis-muconate => 2-Carboxy-2,5-dihydro-5-oxofuran-2-acetate. 2-Carboxy-2,5-dihydro-5-oxofuran-2-acetate <=> 3-Carboxy-cis,cis-muconate (R03307, EC 5.5.1.2). Catalysed by 3-carboxy-cis,cis-muconate cycloisomerase: purB (QQG74_13395), pcaB (QQG74_15770).
* 2-Carboxy-2,5-dihydro-5-oxofuran-2-acetate => 2-Oxo-2,3-dihydrofuran-5-acetate. 2-Carboxy-2,5-dihydro-5-oxofuran-2-acetate <=> 2-Oxo-2,3-dihydrofuran-5-acetate + CO2 (R03470, EC 4.1.1.44). Catalysed by 4-carboxymuconolactone decarboxylase: pcaC (QQG74_15780).
* Phenylpropanoate => cis-3-(Carboxy-ethyl)-3,5-cyclo-hexadiene-1,2-diol. Phenylpropanoate + Oxygen + NADH + H+ <=> cis-3-(Carboxy-ethyl)-3,5-cyclo-hexadiene-1,2-diol + NAD+ (R06782, EC 1.14.12.19). Catalysed by 3-phenylpropionate/trans-cinnamate dioxygenase ferredoxin component: QQG74_22630.

Name of this pathway: Degradation of aromatic compounds - Micromonospora sp. FIMYZ51
KEGG pathway micf01220
Class: Pathway map
